AGORA2 Cutibacterium acnes HL074PA1: Xenobiotics metabolism
Organism: Cutibacterium acnes HL074PA1
31 reactions and 27 genes.

1. alcophosphamide:NAD+ oxidoreductase
   Aldophosphamide + H+ + NADH <-> Alcophosphamide + NAD+  (cytosol)
   Genes: HMPREF9574_RS00490 or WP_002520084.1 or HMPREF9574_RS05050 or HMPREF9574_RS06760 or WP_002520445.1 or HMPREF9574_RS03280

2. 2-carboxybenzaldehyde dehydrogenase
   H2O + NAD+ + o-Formylbenzoic acid <-> 2 H+ + NADH + Phthalate  (cytosol)
   Genes: WP_011183651.1 or HMPREF9574_RS07800

3. cis-1,2-dihydronaphthalene-1,2-diol:NAD+ 1,2-oxidoreductase
   cis-1,2-Dihydroxy-1,2-dihydro-8-methylnaphthalene + NAD+ <-> 1,2-Dihydroxy-8-methylnaphthalene + H+ + NADH  (cytosol)
   Genes: WP_002520249.1

4. Acetyl-CoA:chloramphenicol O3-acetyltransferase
   Acetyl-CoA + Chloramphenicol <-> Chloramphenicol 3-acetate + CoA  (cytosol)
   Genes: HMPREF9574_RS04330

5. cis-1,2-dihydronaphthalene-1,2-diol:NAD+ 1,2-oxidoreductase
   cis-1,2-Dihydroxy-1,2-dihydro-7-hydroxymethylnaphthalene + NAD+ <-> 1,2-Dihydroxy-7-hydroxymethylnaphthalene + H+ + NADH  (cytosol)
   Genes: WP_002520249.1

6. cis-1,2-dihydronaphthalene-1,2-diol:NAD+ 1,2-oxidoreductase
   cis-1,2-Dihydronaphthalene-1,2-diol + NAD+ <-> Naphthalene-1,2-Diol + H+ + NADH  (cytosol)
   Genes: WP_002520249.1

7. cis-3-Chloro-2-propene-1-ol:NAD+ oxidoreductase
   cis-3-Chloro-2-propene-1-ol + NAD+ <-> cis-3-Chloroallyl aldehyde + H+ + NADH  (cytosol)
   Genes: WP_002520084.1 or HMPREF9574_RS05050 or HMPREF9574_RS00490 or HMPREF9574_RS03280 or WP_002520445.1 or HMPREF9574_RS06760

8. Cyromazine hydrolase
   Cyclopropylmelamine + H2O + H+ <-> N-Cyclopropylammeline + Ammonium  (cytosol)
   Genes: HMPREF9574_RS10165

9. N-Cyclopropylammeline Hydrolase
   N-Cyclopropylammeline + H2O + H+ <-> N-Cyclopropylammelide + Ammonium  (cytosol)
   Genes: HMPREF9574_RS10165

10. N-Cyclopropylammelide Hydrolase
   N-Cyclopropylammelide + H2O + H+ <-> Cyanuric acid + Cyclopropylamine  (cytosol)
   Genes: HMPREF9574_RS10165

11. Dichloromethane chloride-lyase (chloride-hydrolysing)
   Dichloromethane + H2O <-> 2 Hydrochloric Acid + formaldehyde  (cytosol)
   Genes: HMPREF9574_RS08410

12. formaldehyde:NAD+ oxidoreductase (mycothiol-formylating)
   formaldehyde + Mycothiol + NAD+ <-> H+ + NADH + S-Formylmycothiol  (cytosol)
   Genes: HMPREF9574_RS07800 or WP_011183651.1

13. 5-deoxy-5-fluorocytidine aminohydrolase
   5-Deoxy-5-fluorocytidine + H2O + H+ <-> 5-Deoxy-5-fluorouridine + Ammonium  (cytosol)
   Genes: HMPREF9574_RS09565

14. 2,6-dioxo-6-phenylhexanoate:NADP+ delta2-oxidoreductase
   2,6-Dioxo-6-phenylhexanoate + NADP+ <-> 2,6-Dioxo-6-phenylhexa-3-enoate + H+ + NADPH  (cytosol)
   Genes: HMPREF9574_RS04390 or HMPREF9574_RS04395

15. 5-fluorouridine monophosphate:diphosphate phospho-alpha-D-ribosyl-transferase
   5-Fluorouracil + H+ + 5-Phospho-alpha-D-ribose 1-diphosphate <-> 5-Fluorouridine monophosphate + Diphosphate  (cytosol)
   Genes: WP_002515373.1 or HMPREF9574_RS10275 or WP_002519427.1

16. ATP:guanidinoethyyl-methyl-phosphate phosphotransferase
   ATP + Guanidinoethyl methyl phosphate <-> ADP + H+ + N-Phosphoguanidinoethyl methyl phosphate  (cytosol)
   Genes: HMPREF9574_RS07690

17. 3-(hydroxyamino)phenol hydroxymutase
   3-Hydroxyaminophenol <-> Aminohydroquinone  (cytosol)
   Genes: WP_002515787.1

18. Trichloroethanol:NAD+ Oxidoreductase, EC 1.1.1.1
   Chloral Hydrate + H+ + NADH -> Trichloroethanol + H2O + NAD+  (cytosol)
   Genes: WP_002520084.1 or HMPREF9574_RS05050 or HMPREF9574_RS00490 or HMPREF9574_RS06760 or HMPREF9574_RS03280 or WP_002520445.1
   KEGG R07105

19. 4-Hydroxymethylsalicylaldehyde: NAD+ Oxidoreductase
   2-Hydroxy-4-hydroxymethyl-benzaldehyde + H2O + NAD+ <-> 4-Hydroxymethylsalicylate + 2 H+ + NADH  (cytosol)
   Genes: WP_011183651.1 or HMPREF9574_RS07800

20. 1-Hydroxy-2-naphthaldehyde: NAD+ Oxidoreductase
   1-Hydroxy-2-naphthaldehyde + H2O + NAD+ <-> 1-Hydroxy-2-naphthoate + 2 H+ + NADH  (cytosol)
   Genes: WP_011183651.1 or HMPREF9574_RS07800

21. 4-hydroxy-5-phenyltetrahydro-1,3-oxazin-2-one:NAD+ oxidoreductase
   4-Hydroxy-5-phenyltetrahydro-1,3-oxazin-2-one + NAD+ <-> 5-Phenyl-1,3-oxazinane-2,4-dione + H+ + NADH  (cytosol)
   Genes: HMPREF9574_RS00490 or HMPREF9574_RS05050 or WP_002520084.1 or WP_002520445.1 or HMPREF9574_RS03280 or HMPREF9574_RS06760

22. ATP:5-methyldeoxycytidine-5-phosphate phosphotransferase
   ATP + Deoxy-5-methylcytidylate <-> 5-Methyldeoxycytidine diphosphate + ADP  (cytosol)
   Genes: WP_002519292.1

23. 3-Methylsalicylaldehyde: NAD+ Oxidoreductase
   H2O + 2-Hydroxy-3-methylbenzaldehyde + NAD+ <-> 3-Methylsalicylate + 2 H+ + NADH  (cytosol)
   Genes: HMPREF9574_RS07800 or WP_011183651.1

24. 1-Naphthaldehyde: NAD+ Oxidoreductase
   1-Naphthaldehyde + H2O + NAD+ <-> alpha-Naphthoic acid + 2 H+ + NADH  (cytosol)
   Genes: WP_011183651.1 or HMPREF9574_RS07800

25. 2-Naphthaldehyde: NAD+ Oxidoreductase
   2-Naphthaldehyde + H2O + NAD+ <-> beta-Naphthoic acid + 2 H+ + NADH  (cytosol)
   Genes: HMPREF9574_RS07800 or WP_011183651.1

26. Pentanamide amidohydrolase
   H2O + Pentanamide <-> Valeric Acid + Ammonium  (cytosol)
   Genes: WP_002513006.1 or WP_002519980.1

27. 2-phenyl-1,3-propanediol monocarbamate:NAD+ oxidoreductase
   2-Phenyl-1,3-propanediol monocarbamate + NAD+ <-> 3-Carbamoyl-2-phenylpropionaldehyde + H+ + NADH  (cytosol)
   Genes: HMPREF9574_RS03280 or WP_002520445.1 or HMPREF9574_RS06760 or HMPREF9574_RS00490 or HMPREF9574_RS05050 or WP_002520084.1

28. Styrene-oxide isomerase
   Styrene oxide <-> phenylacetaldehyde  (cytosol)
   Genes: WP_015588638.1

29. trans-3-Chloro-2-propene-1-ol:NAD+ oxidoreductase
   NAD+ + trans-3-Chloro-2-propene-1-ol <-> H+ + NADH + trans-3-Chloroallyl aldehyde  (cytosol)
   Genes: HMPREF9574_RS06760 or HMPREF9574_RS03280 or WP_002520445.1 or WP_002520084.1 or HMPREF9574_RS05050 or HMPREF9574_RS00490

30. 6-thioinosine 5-monophosphate:NAD+ oxidoreductase
   6-Thioinosine 5-monophosphate + H2O + NAD+ <-> 6-Thioxanthine 5-monophosphate + H+ + NADH  (cytosol)
   Genes: WP_002520623.1

31. ATP:viomycin O-phosphotransferase
   ATP + Viomycin <-> ADP + H+ + O-Phosphoviomycin  (cytosol)
   Genes: WP_002516137.1 or WP_002515033.1

Genes: HMPREF9574_RS00490, WP_002520084.1, HMPREF9574_RS05050, HMPREF9574_RS06760, WP_002520445.1, HMPREF9574_RS03280, WP_011183651.1, HMPREF9574_RS07800, WP_002520249.1, HMPREF9574_RS04330, HMPREF9574_RS10165, HMPREF9574_RS08410, HMPREF9574_RS09565, HMPREF9574_RS04390, HMPREF9574_RS04395, WP_002515373.1, HMPREF9574_RS10275, WP_002519427.1, HMPREF9574_RS07690, WP_002515787.1, WP_002519292.1, WP_002513006.1, WP_002519980.1, WP_015588638.1, WP_002520623.1, WP_002516137.1, WP_002515033.1